One subsystem of Generated by homology with MetaCyc database (JunGeng/Microbiota-D3), a genome-scale metabolic model of Ligilactobacillus salivarius UCC118: 5 reactions and 5 genes.

1. glycerol-3-phosphate dehydrogenase, EC 1.1.1.94
   glycerone phosphate + NADH-P-OR-NOP + H+ => sn-glycerol 3-phosphate + NAD(P)+  (system)
   Genes: YP_535268.1

2. acyl phosphate:glycerol-3-phosphate acyltransferase
   Acyl-Phosphates + sn-glycerol 3-phosphate => ACYL-SN-GLYCEROL-3P + phosphate  (system)
   Genes: YP_535763.1

3. 1-acylglycerol-3-phosphate acyltransferase;lysophosphatidate acyltransferase;acyl-[acp]:1-acyl-sn-glycerol-3-phosphate 2-O-acyltransferase;1-acyl-sn-gylcerol-3-phosphate acyl transferase, EC 2.3.1.51
   Acyl-[acyl-carrier protein] + ACYL-SN-GLYCEROL-3P => Acyl carrier protein + 1-acyl-2-hexadecenoyl-sn-glycero-3-phosphate  (system)
   Genes: YP_535400.1

4. phosphate acyltransferase
   Acyl-[acyl-carrier protein] + phosphate <=> Acyl carrier protein + Acyl-Phosphates  (system)
   Genes: YP_535516.1

5. phosphatidate cytidylyltransferase;CTP:phosphatidate cytidyltransferase;CDP-diacylglycerol synthase, EC 2.7.7.41
   CTP + 1-acyl-2-hexadecenoyl-sn-glycero-3-phosphate + H+ => CDP-DAG + diphosphate  (system)
   Genes: YP_535456.1

Subsystem: CDP-diacylglycerol biosynthesis III